One subsystem of BiGGr 562_33282, a genome-scale metabolic model of Escherichia coli (genome 562.33282): 26 reactions and 21 genes.
The model file names no subsystems; reactions are grouped by the subsystem or pathway that their identifiers have in BiGG, VMH, KEGG or MetaCyc, so a group may be only a fragment of its pathway.

- (S)-dihydroorotate + H2O <=> N-carbamoyl-L-aspartate(2-) + hydron in the cytosol. dihydroorotase (EC 3.5.2.3), encoded by MJBJOAOO_02087.
- hydron + orotidine 5'-phosphate(3-) => CO2 + uridine 5'-monophosphate(2-) in the cytosol. orotidine-5'-phosphate decarboxylase (EC 4.1.1.23), encoded by MJBJOAOO_02359.
- guanosine 5'-monophosphate(2-) + 2 hydron + NADPH(4-) => IMP(2-) + NADP(3-) + ammonium in the cytosol. GMP reductase (EC 1.7.1.7), encoded by MJBJOAOO_03981.
- H2O + IMP(2-) <=> 5-formamido-1-(5-phospho-D-ribosyl)imidazole-4-carboxamide(2-) in the cytosol. IMP cyclohydrolase (EC 2.1.2.3, 3.5.4.10), encoded by MJBJOAOO_04531.
- (6R)-10-formyltetrahydrofolate(2-) + 5-amino-1-(5-phospho-D-ribosyl)imidazole-4-carboxamide(2-) <=> 5-formamido-1-(5-phospho-D-ribosyl)imidazole-4-carboxamide(2-) + (6S)-5,6,7,8-tetrahydrofolate(2-) in the cytosol. phosphoribosylaminoimidazolecarboxamide formyltransferase (EC 2.1.2.3), encoded by MJBJOAOO_04531.
- (6R)-10-formyltetrahydrofolate(2-) + N(1)-(5-phospho-beta-D-ribosyl)glycinamide(1-) <=> N(2)-formyl-N(1)-(5-phospho-beta-D-ribosyl)glycinamide(2-) + hydron + (6S)-5,6,7,8-tetrahydrofolate(2-) in the cytosol. phosphoribosylglycinamide formyltransferase (EC 2.1.2.2), encoded by MJBJOAOO_01288.
- ATP(4-) + N(2)-formyl-N(1)-(5-phospho-beta-D-ribosyl)glycinamide(2-) + L-glutamine + H2O => ADP(3-) + 2-formamido-N(1)-(5-O-phosphonato-beta-D-ribosyl)acetamidine + L-glutamate(1-) + hydron + phosphate in the cytosol. phosphoribosylformylglycinamidine synthase (EC 6.3.5.3), encoded by MJBJOAOO_01182.
- ATP(4-) + glycine + 5-phospho-beta-D-ribosylaminium(1-) <=> ADP(3-) + N(1)-(5-phospho-beta-D-ribosyl)glycinamide(1-) + hydron + phosphate in the cytosol. phosphoribosylglycinamide synthase (EC 6.3.4.13), encoded by MJBJOAOO_04532.
- ATP(4-) + formate + N(1)-(5-phospho-beta-D-ribosyl)glycinamide(1-) => ADP(3-) + N(2)-formyl-N(1)-(5-phospho-beta-D-ribosyl)glycinamide(2-) + hydron + phosphate in the cytosol. GAR transformylase-T (EC 2.1.2, 2.1.2.-), encoded by MJBJOAOO_02936.
- H2O + IMP(2-) + NAD(1-) => hydron + NADH(2-) + 5'-xanthylate(2-) in the cytosol. IMP dehydrogenase (EC 1.1.1.205), encoded by MJBJOAOO_01231.
- ATP(4-) + L-glutamine + H2O + 5'-xanthylate(2-) => adenosine 5'-monophosphate(2-) + L-glutamate(1-) + guanosine 5'-monophosphate(2-) + 2 hydron + diphosphate(3-) in the cytosol. GMP synthase (EC 6.3.5.2), encoded by MJBJOAOO_01232.
- N(6)-(1,2-dicarboxylatoethyl)-AMP(4-) <=> adenosine 5'-monophosphate(2-) + fumarate(2-) in the cytosol. adenylsuccinate lyase (EC 4.3.2.2), encoded by MJBJOAOO_02173.
- SAICAR(4-) <=> 5-amino-1-(5-phospho-D-ribosyl)imidazole-4-carboxamide(2-) + fumarate(2-) in the cytosol. adenylosuccinate lyase (EC 4.3.2.2), encoded by MJBJOAOO_02173.
- (S)-dihydroorotate + fumarate(2-) => orotate + succinate(2-) in the cytosol. Fumarate dependent DHORD (EC 1.3.98.1), no gene assigned.
- orotidine 5'-phosphate(3-) + diphosphate(3-) <=> orotate + 5-O-phosphonato-alpha-D-ribofuranosyl diphosphate(5-) in the cytosol. orotate phosphoribosyltransferase (EC 2.4.2.10), encoded by MJBJOAOO_00064.
- L-glutamine + H2O + 5-O-phosphonato-alpha-D-ribofuranosyl diphosphate(5-) => L-glutamate(1-) + diphosphate(3-) + 5-phospho-beta-D-ribosylaminium(1-) in the cytosol. glutamine phosphoribosyldiphosphate amidotransferase (EC 2.4.2.14), encoded by MJBJOAOO_01457.
- ATP(4-) + ammonium + 5'-xanthylate(2-) => adenosine 5'-monophosphate(2-) + guanosine 5'-monophosphate(2-) + 2 hydron + diphosphate(3-) in the cytosol. GMP synthase (EC 6.3.5.2), encoded by MJBJOAOO_01232.
- L-aspartate(1-) + GTP(4-) + IMP(2-) => N(6)-(1,2-dicarboxylatoethyl)-AMP(4-) + GDP(3-) + 2 hydron + phosphate in the cytosol. adenylosuccinate synthase (EC 6.3.4.4), encoded by MJBJOAOO_04348.
- (S)-dihydroorotate + menaquinone-8 => menaquinol-8 + orotate in the cytosol. dihydroorotic acid (menaquinone-8), encoded by MJBJOAOO_01973.
- 5-amino-1-(5-phosphonato-D-ribosyl)imidazole-4-carboxylate <=> 5-carboxylatoamino-1-(5-O-phosphonato-D-ribosyl)imidazole(3-) in the cytosol. phosphoribosylaminoimidazole carboxylase (mutase rxn) (EC 5.4.99.18), encoded by MJBJOAOO_03576.
- (S)-dihydroorotate + ubiquinone-8 => orotate + ubiquinol-8 in the cytosol. dihydoorotic acid dehydrogenase (quinone8), encoded by MJBJOAOO_01973.
- ATP(4-) + L-glutamine + H2O + UTP(4-) => ADP(3-) + CTP(4-) + L-glutamate(1-) + 2 hydron + phosphate in the cytosol. CTP synthase (glutamine) (EC 6.3.4.2), encoded by MJBJOAOO_00990.
- 5-amino-1-(5-phosphonato-D-ribosyl)imidazole-4-carboxylate + L-aspartate(1-) + ATP(4-) => SAICAR(4-) + ADP(3-) + hydron + phosphate in the cytosol. phosphoribosylaminoimidazolesuccinocarboxamide synthase (EC 6.3.2.6), encoded by MJBJOAOO_01316.
- D-ribofuranose 5-phosphate(2-) + uracil <=> H2O + pseudouridine 5'-phosphate(2-) in the cytosol. yUMP synthetase, encoded by MJBJOAOO_01591.
- ATP(4-) + pseudouridine => ADP(3-) + hydron + pseudouridine 5'-phosphate(2-) in the cytosol. pseudouridine kinase, encoded by MJBJOAOO_01590.
- N(epsilon)-(5'-guanylyl)-N(alpha)-acetyl-L-lysine methyl ester(1-) + H2O => guanosine 5'-monophosphate(2-) + N(alpha)-acetyl-L-lysine methyl ester(1+) in the cytosol. Purine Nucleoside Phorphoramidase, encoded by MJBJOAOO_02127.

Subsystem: Purine and Pyrimidine Biosynthesis